Cardiolipin Biosynthesis CL(10:0/17:0/i-17:0/21:0) (SMP0178520)

Organism: Homo sapiens
Category: Metabolic

Summary:
Cardiolipin (CL) is an important component of the inner mitochondrial membrane where it constitutes about 20% of the total lipid composition. It is essential for the optimal function of numerous enzymes that are involved in mitochondrial energy metabolism (Wikipedia). Cardiolipin biosynthesis occurs mainly in the mitochondria, but there also exists an alternative synthesis route for CDP-diacylglycerol that takes place in the endoplasmic reticulum. This second route may supplement this pathway. All membrane-localized enzymes are coloured dark green in the image. First, dihydroxyacetone phosphate (or glycerone phosphate) from glycolysis is used by the cytosolic enzyme glycerol-3-phosphate dehydrogenase [NAD(+)] to synthesize sn-glycerol 3-phosphate. Second, the mitochondrial outer membrane enzyme glycerol-3-phosphate acyltransferase esterifies an acyl-group to the sn-1 position of sn-glycerol 3-phosphate to form 1-acyl-sn-glycerol 3-phosphate (lysophosphatidic acid or LPA). Third, the enzyme 1-acyl-sn-glycerol-3-phosphate acyltransferase converts LPA into phosphatidic acid (PA or 1,2-diacyl-sn-glycerol 3-phosphate) by esterifying an acyl-group to the sn-2 position of the glycerol backbone. PA is then transferred to the inner mitochondrial membrane to continue cardiolipin synthesis. Fourth, magnesium-dependent phosphatidate cytidylyltransferase catalyzes the conversion of PA into CDP-diacylglycerol. Fifth, CDP-diacylglycerol--glycerol-3-phosphate 3-phosphatidyltransferase synthesizes phosphatidylglycerophosphate (PGP). Sixth, phosphatidylglycerophosphatase and protein-tyrosine phosphatase dephosphorylates PGP to form phosphatidylglycerol (PG). Last, cardiolipin synthase catalyzes the synthesis of cardiolipin by transferring a phosphatidyl group from a second CDP-diacylglycerol to PG. It requires a divalent metal cation cofactor.

References:
PMID 16678169, PMID 21173190, PMID 22409430, PMID 18238778, PMID 16460752, PMID 24549054, PMID 7772607, PMID 14702039, PMID 17974005